EMBL GEMs Clostridium pasteurianum BC1: Inorganic Ion Transport and Metabolism
Organism: Clostridium pasteurianum BC1
28 reactions and 16 genes.
The model file names no subsystems; reactions are grouped by the subsystem or pathway that their identifiers have in BiGG, VMH, KEGG or MetaCyc, so a group may be only a fragment of its pathway.

- Calcium [cytosol] + Sodium [periplasm] ⇌ Sodium [cytosol] + Calcium [periplasm]. Calcium / sodium antiporter (1:1), no gene assigned.
- H+ [cytosol] + 2 Chloride [periplasm] → 2 Chloride [cytosol] + H+ [periplasm]. Chloride transport out via proton antiport (2:1) (periplasm), encoded by WP_015614589.1.
- 4 Cu+ + 4 H+ + O2 → 4 Cu2+ + 2 H2O in the periplasm. Cuprous Oxidase (Cu+1) (EC 1.16.3), encoded by WP_015613478.1 or WP_015614966.1.
- Cu2+ [periplasm] → Cu2+ [cytosol]. Copper transport in via permease (no H+), encoded by WP_041710714.1.
- Enterochelin + 3 H2O → 3 2,3-dihydroxybenzoylserine + 3 H+ in the cytosol. Enterochelin Esterase (EC 3.1.1), no gene assigned.
- Potassium [cytosol] + H+ [periplasm] → H+ [cytosol] + Potassium [periplasm]. Potassium transport out via proton antiport (periplasm), encoded by WP_015617655.1.
- ATP [cytosol] + H2O [cytosol] + Magnesium [periplasm] → ADP [cytosol] + H+ [cytosol] + Magnesium [cytosol] + Phosphate [cytosol]. Magnesium (Mg+2) ABC transporter (ubtake, periplasm) (EC 3.6.3.2), encoded by WP_015615532.1 or WP_015616323.1.
- ATP [cytosol] + H2O [cytosol] + Molybdate [periplasm] → ADP [cytosol] + H+ [cytosol] + Molybdate [cytosol] + Phosphate [cytosol]. Molybdate transport via ABC system (periplasm) (EC 3.6.3.29), no gene assigned.
- Sodium [cytosol] + H+ [periplasm] → H+ [cytosol] + Sodium [periplasm]. Sodium transport out via proton antiport (cytoplasm to periplasm), encoded by WP_015617655.1.
- Ammonium [periplasm] ⇌ Ammonium [cytosol]. Ammonia reversible transport (periplasm), spontaneous (no gene).
- Nickel [cytosol] + H+ [periplasm] → H+ [cytosol] + Nickel [periplasm]. Nickle (Ni+2) transport out via proton antiport (periplasm), encoded by WP_015614493.1 or WP_015615060.1.
- O2 [periplasm] ⇌ O2 [cytosol]. O2 transport via diffusion (periplasm), spontaneous (no gene).
- H+ [periplasm] + Phosphate [periplasm] ⇌ H+ [cytosol] + Phosphate [cytosol]. Phosphate reversible transport via symport (periplasm), encoded by WP_015616849.1.
- H+ [periplasm] + Sulfate [periplasm] → H+ [cytosol] + Sulfate [cytosol]. Sulfate transport in via proton symport (periplasm to cytoplasm), encoded by WP_015615778.1.
- Cadmium [cytosol] + H+ [periplasm] → H+ [cytosol] + Cadmium [periplasm]. Cadmium (Cd+2) transport out via proton antiport (periplasm), encoded by WP_015614493.1 or WP_015615060.1.
- Cadmium [periplasm] → Cadmium [cytosol]. Cadmium (+2) transport in via permease (no H+), encoded by WP_041710714.1.
- Co2+ [cytosol] + H+ [periplasm] → H+ [cytosol] + Co2+ [periplasm]. Cobalt (Co+2) transport out via proton antiport (periplasm), encoded by WP_015614493.1 or WP_015615060.1.
- Co2+ [periplasm] → Co2+ [cytosol]. Cobalt transport in via permease (no H+), encoded by WP_041710714.1.
- ATP [cytosol] + H2O [cytosol] + Fe2+ [periplasm] → ADP [cytosol] + Fe2+ [cytosol] + H+ [cytosol] + Phosphate [cytosol]. Iron (II) transport via ABC system (periplasm), encoded by WP_015616361.1.
- Fe2+ [cytosol] + H+ [periplasm] → H+ [cytosol] + Fe2+ [periplasm]. Iron (Fe+2) transport out via proton antiport (periplasm), encoded by WP_015614493.1 or WP_015615060.1.
- Fe2+ [periplasm] → Fe2+ [cytosol]. Iron (+2) transport in via permease (no H+), encoded by WP_041710714.1.
- 4 Fe2+ + 4 H+ + O2 → 4 Fe3+ + 2 H2O in the periplasm. Ferroxidase (EC 1.16.3.1), encoded by WP_015613478.1 or WP_015614966.1.
- ATP [cytosol] + H2O [cytosol] + Fe3+ [periplasm] → ADP [cytosol] + Fe3+ [cytosol] + H+ [cytosol] + Phosphate [cytosol]. Iron (III) transport via ABC system (periplasm to cytoplasm) (EC 3.6.3.30), encoded by WP_015613481.1 and WP_015614603.1 and WP_015617594.1.
- Mn2+ [cytosol] + H+ [periplasm] → H+ [cytosol] + Mn2+ [periplasm]. Manganese (Mn+2) transport out via proton antiport (periplasm), encoded by WP_015614493.1 or WP_015615060.1.
- Mn2+ [periplasm] → Mn2+ [cytosol]. Manganese transport in via permease (no H+), encoded by WP_041710714.1.
- ATP [cytosol] + H2O [cytosol] + Zinc [cytosol] → ADP [cytosol] + H+ [cytosol] + Phosphate [cytosol] + Zinc [periplasm]. Zinc (Zn+2) ABC transporter, efflux (periplasm) (EC 3.6.3.5), encoded by WP_015615239.1.
- Zinc [periplasm] → Zinc [cytosol]. Zinc transport in via permease (no H+), encoded by WP_041710714.1.
- Zinc [cytosol] + H+ [periplasm] → H+ [cytosol] + Zinc [periplasm]. Zinc (Zn+2) transport out via proton antiport (periplasm), encoded by WP_015614493.1 or WP_015615060.1.